filtered-Reactions.tbl (DriesClose/Validation-PaRMMoSaHN): UTP and CTP dephosphorylation II
Organism: an organism or community that the file does not name
12 reactions and 17 genes.

- H2O + ATP → Phosphate + H+ + ADP in the cytosol. ATP phosphohydrolase (protein-secreting) (EC 7.1.2.2, 3.6.3.14), encoded by (EABAIN_09625 and EABAIN_09635) or EABAIN_01505 or EABAIN_01510 or EABAIN_01770 or EABAIN_01775 or EABAIN_03870 or EABAIN_03895 or EABAIN_05365 or EABAIN_05520 or EABAIN_06840 or EABAIN_06845 or EABAIN_09280 or EABAIN_09285 or EABAIN_09605 or EABAIN_09790. KEGG R00086; MetaNetX MNXR96131.
- H2O + UDP → Phosphate + 2 H+ + UMP in the cytosol. UDP phosphohydrolase (EC 3.6.1.6), encoded by EABAIN_05520. KEGG R00155; MetaNetX MNXR101931.
- H2O + UTP → Phosphate + H+ + UDP in the cytosol. UTP phosphohydrolase (EC 3.6.1.15), encoded by EABAIN_05520. KEGG R00159; MetaNetX MNXR101933.
- H2O + GDP → Phosphate + 2 H+ + GMP in the cytosol. GDP phosphohydrolase (EC 3.6.1.6), encoded by EABAIN_05520. KEGG R00328; MetaNetX MNXR101928.
- H2O + GTP → Phosphate + H+ + GDP in the cytosol. GTP phosphohydrolase (vesicle-releasing) (EC 3.6.1.15), encoded by EABAIN_05520. KEGG R00335; MetaNetX MNXR102043.
- ATP + NH3 + UTP → Phosphate + 2 H+ + ADP + CTP in the cytosol. UTP:ammonia ligase(ADP-forming) (EC 6.3.4.2), encoded by EABAIN_02420. KEGG R00571; MetaNetX MNXR96944.
- H2O + CTP → Phosphate + H+ + CDP in the cytosol. CTP phosphohydrolase (EC 3.6.1.15), encoded by EABAIN_05520. KEGG R00569; MetaNetX MNXR102045.
- H2O + CDP → Phosphate + 2 H+ + CMP in the cytosol. CDP phosphohydrolase (EC 3.6.1.6), encoded by EABAIN_05520. KEGG R00514; MetaNetX MNXR96559.
- H2O + ATP + L-Glutamine + UTP → Phosphate + 2 H+ + ADP + L-Glutamate + CTP in the cytosol. UTP:L-glutamine amido-ligase (ADP-forming) (EC 6.3.4.2), encoded by EABAIN_02420. KEGG R00573; MetaNetX MNXR96945.
- H2O + ITP → Phosphate + H+ + IDP in the cytosol. ITP phosphohydrolase (EC 3.6.1.15), encoded by EABAIN_05520. KEGG R00719; MetaNetX MNXR100892.
- H2O + IDP → Phosphate + 2 H+ + IMP in the cytosol. IDP phosphohydrolase (EC 3.6.1.6), encoded by EABAIN_05520. KEGG R00961; MetaNetX MNXR100807.
- H2O + dTDP → Phosphate + 2 H+ + dTMP in the cytosol. dTDP phosphohydrolase (EC 3.6.1.6), encoded by EABAIN_05520. KEGG R02092; MetaNetX MNXR97807.

Genes: EABAIN_09625, EABAIN_09635, EABAIN_01505, EABAIN_01510, EABAIN_01770, EABAIN_01775, EABAIN_03870, EABAIN_03895, EABAIN_05365, EABAIN_05520, EABAIN_06840, EABAIN_06845, EABAIN_09280, EABAIN_09285, EABAIN_09605, EABAIN_09790, EABAIN_02420